Nucleotide Salvage Pathway in an organism or community that the file does not name
Subsystem of iCfel (maureencarey/paradigm), a genome-scale metabolic model of an organism or community that the file does not name. It holds 64 reactions.
The model file names no subsystems; reactions are grouped by the subsystem or pathway that their identifiers have in BiGG, VMH, KEGG or MetaCyc, so a group may be only a fragment of its pathway.

1. 5'-nucleotidase (AMP), EC 3.1.3.5
   AMP + H2O -> Adenosine + Phosphate  (cytoplasm)

2. Adenosine kinase, EC 2.7.1.74, 2.7.1.20
   Adenosine + ATP -> ADP + AMP + H+  (cytoplasm)

3. Adenosine deaminase, EC 3.5.4.4
   Adenosine + H2O + H+ -> Inosine + Ammonium  (cytoplasm)

4. Ribonucleoside-diphosphate reductase (ADP) (glutaredoxin)
   ADP + Glutaredoxin (reduced) -> DADP + Glutaredoxin (oxidized) + H2O  (cytoplasm)

5. Nucleoside-diphosphate kinase (ATP:dADP), EC 2.7.4.6
   ATP + DADP -> ADP + DATP  (cytoplasm)

6. Ribonucleoside-diphosphate reductase (GDP) (glutaredoxin)
   GDP + Glutaredoxin (reduced) -> DGDP + Glutaredoxin (oxidized) + H2O  (cytoplasm)

7. Nucleoside-diphosphate kinase (ATP:dGDP), EC 2.7.4.6
   ATP + DGDP -> ADP + DGTP  (cytoplasm)

8. Nucleoside triphosphate pyrophosphorylase (dgtp), EC 3.6.1.-, 3.6.1.19, 3.6.1.9
   DGTP + H2O -> DGMP + H+ + Diphosphate  (cytoplasm)

9. 5'-nucleotidase (dGMP), EC 3.1.3.5, 3.1.3.89
   DGMP + H2O -> Deoxyguanosine + Phosphate  (cytoplasm)

10. Deoxyguanylate kinase (dGMP:ATP), EC 2.7.4.13, 2.7.4.8, 2.7.4.12
   ATP + DGMP -> ADP + DGDP  (cytoplasm)

11. Ribonucleoside-diphosphate reductase (UDP) (glutaredoxin)
   Glutaredoxin (reduced) + UDP -> DUDP + Glutaredoxin (oxidized) + H2O  (cytoplasm)

12. Nucleoside-diphosphate kinase (ATP:dUDP), EC 2.7.4.6
   ATP + DUDP -> ADP + DUTP  (cytoplasm)

13. DUTP diphosphatase, EC 3.6.1.-, 3.6.1.9, 3.6.1.23
   DUTP + H2O -> DUMP + H+ + Diphosphate  (cytoplasm)

14. 5'-nucleotidase (dUMP), EC 3.1.3.5, 3.1.3.89
   DUMP + H2O -> Deoxyuridine + Phosphate  (cytoplasm)

15. Uridylate kinase (dUMP), EC 2.7.4.13, 2.7.4.9, 2.7.4.4
   ATP + DUMP -> ADP + DUDP  (cytoplasm)

16. Thymidylate synthase, EC 2.1.1.45
   DUMP + 5,10-Methylenetetrahydrofolate -> 7,8-Dihydrofolate + DTMP  (cytoplasm)

17. 5'-nucleotidase (dTMP), EC 3.1.3.89, 3.1.3.5, 3.1.3.35
   DTMP + H2O -> Phosphate + Thymidine  (cytoplasm)

18. DTMP kinase, EC 2.7.4.13, 2.7.4.9, 2.7.4.12
   ATP + DTMP -> ADP + DTDP  (cytoplasm)

19. Nucleoside-diphosphate kinase (ATP:dTDP), EC 2.7.4.6
   ATP + DTDP -> ADP + DTTP  (cytoplasm)

20. Ribonucleoside triphosphate reductase  ATP, EC 1.17.4.2
   ATP + Reduced thioredoxin -> DATP + H2O + Oxidized thioredoxin  (cytoplasm)

21. Ribonucleoside triphosphate reductase  GTP, EC 1.17.4.2
   GTP + Reduced thioredoxin -> DGTP + H2O + Oxidized thioredoxin  (cytoplasm)

22. Deoxyadenylate kinase, EC 2.7.4.13, 2.7.4.11, 2.7.4.3
   ATP + DAMP -> ADP + DADP  (cytoplasm)

23. Guanylate cyclase, EC 4.6.1.1, 4.6.1.2
   GTP -> 3',5'-Cyclic GMP + Diphosphate  (cytoplasm)

24. 3',5'-cyclic-nucleotide phosphodiesterase, EC 3.1.4.17, 3.1.4.35
   3',5'-Cyclic GMP + H2O -> GMP + H+  (cytoplasm)

25. Guanylate kinase (GMP:ATP), EC 2.7.4.8
   ATP + GMP -> ADP + GDP  (cytoplasm)

26. Nucleoside triphosphate pyrophosphorylase (xtp), EC 3.6.1.-, 3.6.1.66
   H2O + XTP -> H+ + Diphosphate + Xanthosine 5'-phosphate  (cytoplasm)

27. 5'-nucleotidase (XMP), EC 3.1.3.5
   H2O + Xanthosine 5'-phosphate -> Phosphate + Xanthosine  (cytoplasm)

28. Adentylate kinase (GTP), EC 2.7.4.10, 2.7.4.4
   AMP + GTP -> ADP + GDP  (cytoplasm)

29. Adenylate cyclase, EC 4.6.1.1
   ATP -> CAMP + Diphosphate  (cytoplasm)

30. 3',5'-cyclic-nucleotide phosphodiesterase, EC 3.1.4.17, 3.1.4.53
   CAMP + H2O -> AMP + H+  (cytoplasm)

31. Adenine phosphoribosyltransferase, EC 2.4.2.8, 2.4.2.7
   Adenine + 5-Phospho-alpha-D-ribose 1-diphosphate -> AMP + Diphosphate  (cytoplasm)

32. Ap4A synthetase, EC 2.7.7
   2 ATP + H+ -> P1,P4-Bis(5'-adenosyl) tetraphosphate + Diphosphate  (cytoplasm)

33. Ap4A hydrolase, EC 3.6.1.41
   P1,P4-Bis(5'-adenosyl) tetraphosphate + H2O -> 2 ADP + 2 H+  (cytoplasm)

34. Cytosine deaminase, EC 3.5.4.1
   Cytosine + H2O + H+ -> Ammonium + Uracil  (cytoplasm)

35. Guanine phosphoribosyltransferase, EC 2.4.2.8, 2.4.2.22, 2.4.2.7
   Guanine + 5-Phospho-alpha-D-ribose 1-diphosphate -> GMP + Diphosphate  (cytoplasm)

36. Nucleoside-diphosphate kinase (ATP:GDP), EC 2.7.4.6
   ATP + GDP -> ADP + GTP  (cytoplasm)

37. Nucleoside-diphosphate kinase (ATP:UDP), EC 2.7.4.6
   ATP + UDP -> ADP + UTP  (cytoplasm)

38. Ribonucleoside triphosphate reductase  UTP, EC 1.17.4.2
   Reduced thioredoxin + UTP -> DUTP + H2O + Oxidized thioredoxin  (cytoplasm)

39. Nucleoside triphosphate pyrophosphorylase (utp), EC 3.6.1.8, 3.6.1.9
   H2O + UTP -> H+ + Diphosphate + UMP  (cytoplasm)

40. 5'-nucleotidase (UMP), EC 3.1.3.5
   H2O + UMP -> Phosphate + Uridine  (cytoplasm)

41. UMP kinase, EC 2.7.4.4, 2.7.4.22, 2.7.4.14
   ATP + UMP -> ADP + UDP  (cytoplasm)

42. 5'-nucleotidase (CMP), EC 3.1.3.5, 3.1.3.91
   CMP + H2O -> Cytidine + Phosphate  (cytoplasm)

43. 5'-nucleotidase (dAMP), EC 3.1.3.5, 3.1.3.89
   DAMP + H2O -> Deoxyadenosine + Phosphate  (cytoplasm)

44. Deoxyadenosine deaminase, EC 3.5.4.4
   Deoxyadenosine + H2O + H+ -> Deoxyinosine + Ammonium  (cytoplasm)

45. Ribonucleoside-diphosphate reductase (GDP), EC 1.17.4.1
   GDP + Reduced thioredoxin -> DGDP + H2O + Oxidized thioredoxin  (cytoplasm)

46. Adenylate kinase, EC 2.7.4.3
   AMP + ATP -> 2 ADP  (cytoplasm)

47. Adentylate kinase (ITP)
   AMP + ITP -> ADP + IDP  (cytoplasm)

48. ADPribose diphosphatase, EC 3.6.1.13
   ADPribose + H2O -> AMP + 2 H+ + Alpha-D-Ribose 5-phosphate  (cytoplasm)

49. Cytidylate kinase (CMP), EC 2.7.4.25, 2.7.4.14
   ATP + CMP -> ADP + CDP  (cytoplasm)

50. Nucleoside-diphosphate kinase (ATP:CDP), EC 2.7.4.6
   ATP + CDP -> ADP + CTP  (cytoplasm)

51. Ribonucleoside triphosphate reductase  CTP, EC 1.17.4.2
   CTP + Reduced thioredoxin -> DCTP + H2O + Oxidized thioredoxin  (cytoplasm)

52. Ribonucleoside-diphosphate reductase (CDP), EC 1.17.4.1
   CDP + Reduced thioredoxin -> DCDP + H2O + Oxidized thioredoxin  (cytoplasm)

53. Nucleoside-diphosphate kinase (ATP:dCDP), EC 2.7.4.6
   ATP + DCDP -> ADP + DCTP  (cytoplasm)

54. Ribonucleoside-diphosphate reductase (CDP) (glutaredoxin)
   CDP + Glutaredoxin (reduced) -> DCDP + Glutaredoxin (oxidized) + H2O  (cytoplasm)

55. Pyruvate kinase(4), EC 2.7.1.40
   CDP + H+ + Phosphoenolpyruvate -> CTP + Pyruvate  (cytoplasm)

56. Cytidylate kinase (dCMP), EC 2.7.4.13, 2.7.4.25, 2.7.4.14
   ATP + DCMP -> ADP + DCDP  (cytoplasm)

57. 5'-nucleotidase (dCMP), EC 3.1.3.5, 3.1.3.89
   DCMP + H2O -> Deoxycytidine + Phosphate  (cytoplasm)

58. Nucleoside triphosphate pyrophosphorylase (gtp), EC 3.6.1.-, 3.6.1.9, 3.6.1.8
   GTP + H2O -> GMP + H+ + Diphosphate  (cytoplasm)

59. Nucleoside triphosphate pyrophosphorylase (itp), EC 3.6.1.-, 3.6.1.9, 3.6.1.8
   H2O + ITP -> H+ + IMP + Diphosphate  (cytoplasm)

60. 5'-nucleotidase (IMP), EC 3.1.3.5, 3.1.3.99
   H2O + IMP -> Inosine + Phosphate  (cytoplasm)

61. Ribonucleoside-diphosphate reductase (ADP), EC 1.17.4.1
   ADP + Reduced thioredoxin -> DADP + H2O + Oxidized thioredoxin  (cytoplasm)

62. Ribonucleoside-diphosphate reductase (UDP), EC 1.17.4.1
   Reduced thioredoxin + UDP -> DUDP + H2O + Oxidized thioredoxin  (cytoplasm)

63. Pyruvate kinase(2), EC 2.7.1.40
   H+ + Phosphoenolpyruvate + UDP -> Pyruvate + UTP  (cytoplasm)

64. Pyruvate kinase(3), EC 2.7.1.40
   GDP + H+ + Phosphoenolpyruvate -> GTP + Pyruvate  (cytoplasm)